A KEGG organism pathway
Organism: Rhodococcus sp. ZPP (Prokaryotes > Bacteria > Actinomycetota > Rhodococcus)
Derived from the reference map by orthology, which does not show that the pathway is active here.
Only part of this genome's gene assignments is listed here.

Reaction sequence 1 (genes listed for only part of it)
1) D-Glucose 1-phosphate => dTDP-glucose. Reaction R02328.
2) dTDP-glucose => dTDP-4-oxo-6-deoxy-D-glucose. dTDP-glucose <=> dTDP-4-oxo-6-deoxy-D-glucose + H2O (R06513, EC 4.2.1.46). Catalysed by dTDP-glucose 4,6-dehydratase: rfbB (HYG77_22540).
3) dTDP-4-oxo-6-deoxy-D-glucose => dTDP-4-dehydro-beta-L-rhamnose. Reaction R06514.
4) dTDP-4-dehydro-beta-L-rhamnose => dTDP-L-rhamnose. dTDP-L-rhamnose + NADP+ <=> dTDP-4-dehydro-beta-L-rhamnose + NADPH + H+ (R02777, EC 1.1.1.133). Catalysed by dTDP-4-dehydrorhamnose reductase: rfbD (HYG77_27870).

Further reactions
* D-glycero-beta-D-manno-Heptose 7-phosphate => D-glycero-beta-D-manno-Heptose 1,7-bisphosphate. ATP + D-glycero-beta-D-manno-Heptose 7-phosphate <=> ADP + D-glycero-beta-D-manno-Heptose 1,7-bisphosphate (R05646, EC 2.7.1.167). Catalysed by D-beta-D-heptose 7-phosphate kinase / D-beta-D-heptose 1-phosphate adenosyltransferase: HYG77_00810.
* D-glycero-beta-D-manno-Heptose 1-phosphate => ADP-D-glycero-beta-D-manno-heptose. ATP + D-glycero-beta-D-manno-Heptose 1-phosphate <=> Diphosphate + ADP-D-glycero-beta-D-manno-heptose (R05644, EC 2.7.7.70). Catalysed by D-beta-D-heptose 7-phosphate kinase / D-beta-D-heptose 1-phosphate adenosyltransferase: HYG77_00810.
* N-Acetyl-alpha-D-glucosamine 1-phosphate => UDP-N-acetyl-alpha-D-glucosamine. UTP + N-Acetyl-alpha-D-glucosamine 1-phosphate <=> Diphosphate + UDP-N-acetyl-alpha-D-glucosamine (R00416, EC 2.7.7.23). Catalysed by bifunctional UDP-N-acetylglucosamine pyrophosphorylase / glucosamine-1-phosphate N-acetyltransferase: glmU (HYG77_24300).

This pathway is O-Antigen nucleotide sugar biosynthesis - Rhodococcus sp. ZPP.
KEGG pathway rhzp00541
Class: Metabolism > Glycan biosynthesis and metabolism

Modules complete in this genome
* dTDP-L-Rha biosynthesis, Glc-1P => dTDP-L-Rha (M00793)
